SRR9219907.asm1 (Gibbons-Lab/2021_microbiome_course_data): Nucleotide Metabolism
Organism: an organism or community that the file does not name
47 reactions and 18 genes.
The model file names no subsystems; reactions are grouped by the subsystem or pathway that their identifiers have in BiGG, VMH, KEGG or MetaCyc, so a group may be only a fragment of its pathway.

1. Adenylate kinase (Inorganic triphosphate), EC 2.7.4.3
   AMP + Inorganic triphosphate ⇌ ADP + Diphosphate  (cytosol)
   Genes: k141_145_99

2. Adenylate kinase (Inorganic triphosphate)
   AMP + Inorganic triphosphate ⇌ ADP + Diphosphate  (cytosol)
   Genes: k141_145_99

3. NCAIR synthetase and NCAIR mutase
   5-amino-1-(5-phospho-D-ribosyl)imidazole + ATP + Bicarbonate → 5-amino-1-(5-phospho-D-ribosyl)imidazole-4-carboxylate + ADP + H+ + Phosphate  (cytosol)
   Genes: k141_812_31 and k141_812_32

4. ATP pyridoxal 5'-phosphotransferase
   ATP + Pyridoxamine → ADP + Pyridoxamine 5'-phosphate + H+  (cytosol)
   Genes: k141_1035_27

5. Carbamate kinase
   ATP + CO2 + Ammonium → ADP + Carbamoyl phosphate + 2 H+  (cytosol)
   Genes: k141_785_11

6. Aspartate carbamoyltransferase
   L-Aspartate + Carbamoyl phosphate → N-Carbamoyl-L-aspartate + H+ + Phosphate  (cytosol)
   Genes: k141_1079_112

7. DTTP cytidine 5'-phosphotransferase
   Cytidine + DTTP ⇌ CMP + DTDP + H+  (cytosol)
   Genes: k141_1035_58

8. CTP synthase  NH3, EC 6.3.4.2
   ATP + Ammonium + UTP → ADP + CTP + 2 H+ + Phosphate  (cytosol)
   Genes: k141_1042_2

9. Cytidine kinase (ATP)
   ATP + Cytidine → ADP + CMP + H+  (cytosol)
   Genes: k141_1035_58

10. Cytidine kinase (GTP)
   Cytidine + GTP → CMP + GDP + H+  (cytosol)
   Genes: k141_1035_58

11. Cytidylate kinase (dCMP,dGTP)
   Cytidine + DGTP ⇌ CMP + DGDP + H+  (cytosol)
   Genes: k141_1035_58

12. DATP cytidine 5'-phosphotransferase
   Cytidine + DATP → CMP + DADP + H+  (cytosol)
   Genes: k141_1035_58

13. DATP uridine 5'-phosphotransferase
   DATP + Uridine → DADP + UMP + H+  (cytosol)
   Genes: k141_1035_58

14. DCTP cytidine 5'-phosphotransferase
   Cytidine + DCTP → CMP + DCDP + H+  (cytosol)
   Genes: k141_1035_58

15. DGTP uridine 5'-phosphotransferase
   DGTP + Uridine → DGDP + UMP + H+  (cytosol)
   Genes: k141_1035_58

16. Dihydoorotic acid dehydrogenase NAD
   (S)-Dihydroorotate + NAD+ → H+ + NADH + Orotate  (cytosol)
   Genes: k141_55_37

17. Deoxyribokinase
   ATP + Deoxyribose → 2-Deoxy-D-ribose 5-phosphate + ADP + H+  (cytosol)
   Genes: k141_458_6

18. DTTP uridine 5'-phosphotransferase
   DTTP + Uridine → DTDP + UMP + H+  (cytosol)
   Genes: k141_1035_58

19. DUTP cytidine 5'-phosphotransferase
   Cytidine + DUTP → CMP + DUDP + H+  (cytosol)
   Genes: k141_1035_58

20. DUTP diphosphatase
   DUTP + H2O → DUMP + Diphosphate + H+  (cytosol)
   Genes: k141_996_46

21. 5'-nucleotidase (dUMP)
   DUMP + H2O → Deoxyuridine + Phosphate  (cytosol)
   Genes: k141_145_105

22. Deoxyuridine phosphorylase
   Deoxyuridine + Phosphate ⇌ 2-Deoxy-D-ribose 1-phosphate + Uracil  (cytosol)
   Genes: k141_1098_39 or k141_1098_41

23. Purine-nucleoside phosphorylase (Deoxyadenosine)
   Deoxyadenosine + Phosphate ⇌ 2-Deoxy-D-ribose 1-phosphate + Adenine  (cytosol)
   Genes: k141_1098_41

24. Purine-nucleoside phosphorylase (Deoxyguanosine)
   Deoxyguanosine + Phosphate ⇌ 2-Deoxy-D-ribose 1-phosphate + Guanine  (cytosol)
   Genes: k141_1098_41

25. Purine-nucleoside phosphorylase (Deoxyinosine)
   Deoxyinosine + Phosphate ⇌ 2-Deoxy-D-ribose 1-phosphate + Hypoxanthine  (cytosol)
   Genes: k141_1098_41

26. Purine-nucleoside phosphorylase (Inosine)
   Inosine + Phosphate ⇌ Hypoxanthine + Alpha-D-Ribose 1-phosphate  (cytosol)
   Genes: k141_1098_41

27. Purine-nucleoside phosphorylase (Adenosine)
   Adenosine + Phosphate ⇌ Adenine + Alpha-D-Ribose 1-phosphate  (cytosol)
   Genes: k141_1098_41

28. Purine-nucleoside phosphorylase (Xanthosine)
   Phosphate + Xanthosine ⇌ Alpha-D-Ribose 1-phosphate + Xanthine  (cytosol)
   Genes: k141_1098_41

29. Pyrimidine-nucleoside phosphorylase (cytosine)
   Cytidine + Phosphate ⇌ Cytosine + Alpha-D-Ribose 1-phosphate  (cytosol)
   Genes: k141_1098_39

30. DUTP uridine 5'-phosphotransferase
   DUTP + Uridine → DUDP + UMP + H+  (cytosol)
   Genes: k141_1035_58

31. Glutamyl-tRNA synthetase
   ATP + L-Glutamate + TRNA (Glu) → AMP + L-Glutamyl-tRNA(Glu) + Diphosphate  (cytosol)
   Genes: k141_442_1

32. 5-Methylcytosine aminohydrolase, EC 3.5.4.1
   5-Methylcytosine + H2O + H+ → Ammonium + Thymine  (cytosol)
   Genes: k141_527_80

33. Nucleoside triphosphate pyrophosphorylase (ditp)
   DITP(4-) + H2O → DIMP C10H12N4O7P + Diphosphate + H+  (cytosol)
   Genes: k141_785_103

34. Nucleoside triphosphate pyrophosphorylase (xtp)
   H2O + XTP → Diphosphate + Xanthosine 5'-phosphate + H+  (cytosol)
   Genes: k141_785_103

35. Nucleoside triphosphate pyrophosphorylase (dgtp)
   DGTP + H2O → DGMP + Diphosphate + H+  (cytosol)
   Genes: k141_785_103

36. Nucleoside triphosphate pyrophosphorylase (gtp)
   GTP + H2O → GMP + Diphosphate + H+  (cytosol)
   Genes: k141_785_103

37. Nucleoside triphosphate pyrophosphorylase (utp)
   H2O + UTP → Diphosphate + UMP + H+  (cytosol)
   Genes: k141_785_103

38. Nucleoside triphosphate pyrophosphorylase (itp)
   H2O + ITP → IMP + Diphosphate + H+  (cytosol)
   Genes: k141_785_103

39. Purine-nucleoside phosphorylase (Guanosine)
   Guanosine + Phosphate → Guanine + Alpha-D-Ribose 1-phosphate  (cytosol)
   Genes: k141_1098_41

40. Pyrimidine-nucleoside phosphorylase (uracil)
   Phosphate + Uridine → Alpha-D-Ribose 1-phosphate + Uracil  (cytosol)
   Genes: k141_1098_39

41. UTP cytidine 5'-phosphotransferase
   Cytidine + UTP → CMP + UDP + H+  (cytosol)
   Genes: k141_1035_58

42. DCTP uridine 5'-phosphotransferase
   DCTP + Uridine → DCDP + UMP + H+  (cytosol)
   Genes: k141_1035_58

43. UTP uridine 5'-phosphotransferase
   Uridine + UTP → UDP + UMP + H+  (cytosol)
   Genes: k141_1035_58

44. Uridine kinase (ATP:Uridine)
   ATP + Uridine → ADP + UMP + H+  (cytosol)
   Genes: k141_1035_58

45. Uridine kinase (GTP:Uridine)
   GTP + Uridine → GDP + UMP + H+  (cytosol)
   Genes: k141_1035_58

46. Uridine kinase (ITP:Uridine)
   ITP + Uridine → IDP + UMP + H+  (cytosol)
   Genes: k141_1035_58

47. ITP cytidine 5'-phosphotransferase
   Cytidine + ITP → CMP + IDP + H+  (cytosol)
   Genes: k141_55_2

Genes: k141_145_99, k141_812_31, k141_812_32, k141_1079_112, k141_1035_27, k141_785_11, k141_1035_58, k141_1042_2, k141_55_37, k141_458_6, k141_1098_39, k141_1098_41, k141_996_46, k141_442_1, k141_527_80, k141_145_105, k141_785_103, k141_55_2